Methylocystis_spSB2 (SergioBordel/ModelsMethanotrophs): Pentose and glucuronate interconversions
Organism: an organism or community that the file does not name
3 reactions and 4 genes.
The model file names no subsystems; reactions are grouped by the subsystem or pathway that their identifiers have in BiGG, VMH, KEGG or MetaCyc, so a group may be only a fragment of its pathway.

1. D xylose aldose ketose isomerase, EC 5.3.1.5
   Xylose <=> D-Lyxulose  (cytosol_0)
   Genes: 6666666.375241.peg.162

2. UTP:alpha-D-glucose-1-phosphate uridylyltransferase, EC 2.7.7.9
   UTP + Glucose-1-phosphate <=> PPi + UDP-glucose  (cytosol_0)
   Genes: 6666666.375241.peg.1762

3. L Arabinose aldose ketose isomerase, EC 5.3.1.4
   L-Arabinose <=> L-Ribulose  (cytosol_0)
   Genes: 6666666.375241.peg.571 or 6666666.375241.peg.3546